Cardiolipin Biosynthesis CL(14:0/i-17:0/a-21:0/22:0) (SMP0203895)

Organism: Homo sapiens
Category: Metabolite Pathway / Metabolic

Description:
Cardiolipin (CL) is an important component of the inner mitochondrial membrane where it constitutes about 20% of the total lipid composition. It is essential for the optimal function of numerous enzymes that are involved in mitochondrial energy metabolism (Wikipedia). Cardiolipin biosynthesis occurs mainly in the mitochondria, but there also exists an alternative synthesis route for CDP-diacylglycerol that takes place in the endoplasmic reticulum. This second route may supplement this pathway. All membrane-localized enzymes are coloured dark green in the image. First, dihydroxyacetone phosphate (or glycerone phosphate) from glycolysis is used by the cytosolic enzyme glycerol-3-phosphate dehydrogenase [NAD(+)] to synthesize sn-glycerol 3-phosphate. Second, the mitochondrial outer membrane enzyme glycerol-3-phosphate acyltransferase esterifies an acyl-group to the sn-1 position of sn-glycerol 3-phosphate to form 1-acyl-sn-glycerol 3-phosphate (lysophosphatidic acid or LPA). Third, the enzyme 1-acyl-sn-glycerol-3-phosphate acyltransferase converts LPA into phosphatidic acid (PA or 1,2-diacyl-sn-glycerol 3-phosphate) by esterifying an acyl-group to the sn-2 position of the glycerol backbone. PA is then transferred to the inner mitochondrial membrane to continue cardiolipin synthesis. Fourth, magnesium-dependent phosphatidate cytidylyltransferase catalyzes the conversion of PA into CDP-diacylglycerol. Fifth, CDP-diacylglycerol--glycerol-3-phosphate 3-phosphatidyltransferase synthesizes phosphatidylglycerophosphate (PGP). Sixth, phosphatidylglycerophosphatase and protein-tyrosine phosphatase dephosphorylates PGP to form phosphatidylglycerol (PG). Last, cardiolipin synthase catalyzes the synthesis of cardiolipin by transferring a phosphatidyl group from a second CDP-diacylglycerol to PG. It requires a divalent metal cation cofactor.

References:
PMID 16678169, PMID 21173190, PMID 22409430, PMID 16460752, PMID 24549054, PMID 7772607, PMID 14702039, PMID 17974005